Pathway: Biotin metabolism - Geobacillus sp. 12AMOR1
KEGG pathway gea00780
Organism: Geobacillus sp. 12AMOR1 (Prokaryotes > Bacteria > Bacilli > Geobacillus)
Projected from a reference pathway through KEGG orthologs, so not all of it need apply to this organism.
Class: Metabolism > Metabolism of cofactors and vitamins

Biotin biosynthesis, pimeloyl-ACP/CoA => biotin (module M00123, complete in this genome):
1. Pimeloyl-[acyl-carrier protein] => 8-Amino-7-oxononanoate. Pimeloyl-[acyl-carrier protein] + L-Alanine <=> 8-Amino-7-oxononanoate + Acyl-carrier protein + CO2 (R10124, EC 2.3.1.47). Catalysed by 8-amino-7-oxononanoate synthase: bioF (GARCT_02087).
2. New starting compound: Pimeloyl-CoA => 8-Amino-7-oxononanoate. Pimeloyl-CoA + L-Alanine <=> 8-Amino-7-oxononanoate + CoA + CO2 (R03210, EC 2.3.1.47). Catalysed by 8-amino-7-oxononanoate synthase: bioF.
3. 8-Amino-7-oxononanoate => 7,8-Diaminononanoate. S-Adenosyl-L-methionine + 8-Amino-7-oxononanoate <=> S-Adenosyl-4-methylthio-2-oxobutanoate + 7,8-Diaminononanoate (R03231, EC 2.6.1.62). Catalysed by adenosylmethionine---8-amino-7-oxononanoate aminotransferase: bioK (GARCT_03056).
4. 7,8-Diaminononanoate => Dethiobiotin. ATP + 7,8-Diaminononanoate + CO2 <=> ADP + Orthophosphate + Dethiobiotin (R03182, EC 6.3.3.3). Catalysed by dethiobiotin synthetase: bioD1 (GARCT_03057).
5. Dethiobiotin => Biotin. Dethiobiotin + Sulfur donor + 2 S-Adenosyl-L-methionine + 2 e- + 2 H+ <=> Biotin + 2 L-Methionine + 2 5'-Deoxyadenosine (R01078, EC 2.8.1.6). Catalysed by biotin synthase: bioB (GARCT_01578).

Pimeloyl-ACP biosynthesis, BioC-BioH pathway, malonyl-ACP => pimeloyl-ACP (module M00572, partly present):
1. Malonyl-[acyl-carrier protein] => Malonyl-[acp] methyl ester. Reaction R09543. No gene is listed for this step.
2. Malonyl-[acp] methyl ester => 3-Ketoglutaryl-[acp] methyl ester. Malonyl-[acp] methyl ester + Malonyl-[acyl-carrier protein] <=> 3-Ketoglutaryl-[acp] methyl ester + CO2 + Acyl-carrier protein (R10115, EC 2.3.1.179). Catalysed by 3-oxoacyl-[acyl-carrier-protein] synthase II: fabF (GARCT_00777).
3. 3-Ketoglutaryl-[acp] methyl ester => 3-Hydroxyglutaryl-[acp] methyl ester. 3-Ketoglutaryl-[acp] methyl ester + NADPH + H+ <=> 3-Hydroxyglutaryl-[acp] methyl ester + NADP+ (R10116, EC 1.1.1.100). Catalysed by 3-oxoacyl-[acyl-carrier protein] reductase: fabG_1 (GARCT_01047), fabG_2 (GARCT_01198), fabG_3 (GARCT_01297), fabG_4 (GARCT_01659), fabG_6 (GARCT_02808).
4. 3-Hydroxyglutaryl-[acp] methyl ester => Enoylglutaryl-[acp] methyl ester. 3-Hydroxyglutaryl-[acp] methyl ester <=> Enoylglutaryl-[acp] methyl ester + H2O (R10117, EC 4.2.1.59). Catalysed by 3-hydroxyacyl-[acyl-carrier-protein] dehydratase: fabZ (GARCT_03327).
5. Enoylglutaryl-[acp] methyl ester => Glutaryl-[acp] methyl ester. Enoylglutaryl-[acp] methyl ester + NADPH + H+ <=> Glutaryl-[acp] methyl ester + NADP+ (R10118, EC 1.3.1.10). Catalysed by enoyl-[acyl-carrier protein] reductase I: fabI (GARCT_00807).
6. Glutaryl-[acp] methyl ester => 3-Ketopimeloyl-[acp] methyl ester. Glutaryl-[acp] methyl ester + Malonyl-[acyl-carrier protein] <=> 3-Ketopimeloyl-[acp] methyl ester + CO2 + Acyl-carrier protein (R10119, EC 2.3.1.179). Catalysed by 3-oxoacyl-[acyl-carrier-protein] synthase II: fabF.
7. 3-Ketopimeloyl-[acp] methyl ester => 3-Hydroxypimeloyl-[acp] methyl ester. 3-Ketopimeloyl-[acp] methyl ester + NADPH + H+ <=> 3-Hydroxypimeloyl-[acp] methyl ester + NADP+ (R10120, EC 1.1.1.100). Catalysed by 3-oxoacyl-[acyl-carrier protein] reductase: fabG_1, fabG_2, fabG_3, fabG_4, fabG_6.
8. 3-Hydroxypimeloyl-[acp] methyl ester => Enoylpimeloyl-[acp] methyl ester. 3-Hydroxypimeloyl-[acp] methyl ester <=> Enoylpimeloyl-[acp] methyl ester + H2O (R10121, EC 4.2.1.59). Catalysed by 3-hydroxyacyl-[acyl-carrier-protein] dehydratase: fabZ.
9. Enoylpimeloyl-[acp] methyl ester => Pimeloyl-[acyl-carrier protein] methyl ester. Enoylpimeloyl-[acp] methyl ester + NADPH + H+ <=> Pimeloyl-[acyl-carrier protein] methyl ester + NADP+ (R10122, EC 1.3.1.10). Catalysed by enoyl-[acyl-carrier protein] reductase I: fabI.
10. Pimeloyl-[acyl-carrier protein] methyl ester => Pimeloyl-[acyl-carrier protein]. Reaction R09725. No gene is listed for this step.

Further reactions:
- 8-Amino-7-(carboxyamino)nonanoate => Dethiobiotin. 8-Amino-7-(carboxyamino)nonanoate + ATP <=> Dethiobiotin + ADP + Orthophosphate (R12934, EC 6.3.3.3). Catalysed by dethiobiotin synthetase: bioD1.
- Biotin => Biotinyl-5'-AMP. ATP + Biotin <=> Diphosphate + Biotinyl-5'-AMP (R01074, EC 6.3.4.15). Catalysed by BirA family transcriptional regulator, biotin operon repressor / biotin---[acetyl-CoA-carboxylase] ligase: birA (GARCT_02156).
- Biotinyl-5'-AMP => Holo-[carboxylase]. Biotinyl-5'-AMP + Apo-[carboxylase] <=> AMP + Holo-[carboxylase] (R05145, EC 6.3.4.15). Catalysed by BirA family transcriptional regulator, biotin operon repressor / biotin---[acetyl-CoA-carboxylase] ligase: birA.

Modules complete in this genome:
- Biotin biosynthesis, pimeloyl-ACP/CoA => biotin (M00123)
